Lipopolysaccharide Biosynthesis / Recycling in Vibrio fluvialis
Subsystem of KBase model GCF_001558415.1, a genome-scale metabolic model of Vibrio fluvialis. It holds 10 reactions and 1 gene.
The model file names no subsystems; reactions are grouped by the subsystem or pathway that their identifiers have in BiGG, VMH, KEGG or MetaCyc, so a group may be only a fragment of its pathway.

- ATP + heptosyl-heptosyl-kdo2-lipidA => ADP + 4 H+ + phospho-heptosyl-heptosyl-kdo2-lipidA in the cytosol. LPS heptose kinase I (LPS core synthesis), no gene assigned.
- ADP-L-glycero-D-manno-heptose + phospho-heptosyl-heptosyl-kdo2-lipidA <=> ADP + heptosyl-phospho-heptosyl-heptosyl-kdo2-lipidA in the cytosol. heptosyltransferase III (LPS core synthesis), encoded by AL536_RS11285.
- ATP + heptosyl-phospho-heptosyl-heptosyl-kdo2-lipidA => ADP + H+ + phospho-heptosyl-phospho-heptosyl-heptosyl-kdo2-lipidA in the cytosol. LPS heptose kinase II (LPS core synthesis), no gene assigned.
- CMP-KDO + phospho-heptosyl-phospho-heptosyl-heptosyl-kdo2-lipidA => CMP + H+ + kdo-phospho-heptosyl-phospho-heptosyl-heptosyl-kdo2-lipidA in the cytosol. 3-deoxy-D-manno-octulosonic acid transferase III (LPS core biosynthesis), no gene assigned.
- 4 H+ + dTDP-rhamnose + kdo-phospho-heptosyl-phospho-heptosyl-heptosyl-kdo2-lipidA => dTDP + inner core oligosaccharide lipid A in the cytosol. rhamnosyltransferase I (LPS core biosynthesis), no gene assigned.
- UDP-glucose + inner core oligosaccharide lipid A => UDP + 4 H+ + glucosyl-inner core oligosaccharide lipid A in the cytosol. glucosyltransferase I (LPS core synthesis), no gene assigned.
- UDP-glucose + glucosyl-inner core oligosaccharide lipid A => UDP + galactosyl-glucosyl-inner core oligosaccharide lipid A in the cytosol. galactosyltransferase I (LPS core synthesis), no gene assigned.
- UDP-glucose + galactosyl-glucosyl-inner core oligosaccharide lipid A => UDP + glucosyl-galactosyl-glucosyl-inner core oligosaccharide lipid A in the cytosol. glucosyltransferase II (LPS core synthesis), no gene assigned.
- UDP-glucose + glucosyl-galactosyl-glucosyl-inner core oligosaccharide lipid A => UDP + glucosyl-glucosyl-galactosyl-glucosyl-inner core oligosaccharide lipid A in the cytosol. glucosyltransferase III (LPS core synthesis), no gene assigned.
- ADP-L-glycero-D-manno-heptose + glucosyl-glucosyl-galactosyl-glucosyl-inner core oligosaccharide lipid A => ADP + core oligosaccharide lipid A in the cytosol. heptosyltransferase IV (LPS core synthesis), no gene assigned.